One subsystem of Pseudomonas_mandelii (AuReMe/HoloInteract), a genome-scale metabolic model of Pseudomonas mandelii: 3 reactions and 4 genes.

reaction | equation | compartment | EC | gene rule | PMID
glucose-1-phosphate thymidylyltransferase RfbA | dTTP + α-D-glucopyranose 1-phosphate + H+ => dTDP-α-D-glucose + diphosphate | cytosol | - | K3369_RS02270 | -
dTDP-glucose 4,6-dehydratase | dTDP-α-D-glucose => dTDP-4-dehydro-6-deoxy-α-D-glucopyranose + H2O | cytosol | - | K3369_RS02275 | -
dTDP-4-dehydrorhamnose 3,5-epimerase | dTDP-4-dehydro-6-deoxy-α-D-glucopyranose => dTDP-4-dehydro-β-L-rhamnose | cytosol | - | (K3369_RS02265) or (K3369_RS23355) | -

Genes: K3369_RS02265, K3369_RS23355, K3369_RS02275, K3369_RS02270

Subsystem: dTDP-4-O-demethyl-beta-L-noviose biosynthesis